Lactobacillus rhamnosus strain Lrh28 (Tjmoutinho/Lactobacillus): Folate biosynthesis
Organism: Lacticaseibacillus rhamnosus
4 reactions and 2 genes.
The model file names no subsystems; reactions are grouped by the subsystem or pathway that their identifiers have in BiGG, VMH, KEGG or MetaCyc, so a group may be only a fragment of its pathway.

- NADH + H+ + Dihydrobiopterin ⇌ NAD + Tetrahydrobiopterin in the cytosol. 5,6,7,8-tetrahydrobiopterin:NAD+ oxidoreductase (EC 1.5.1.34, 1.6.99.7), encoded by 47715_._158_._peg_._781.
- NADPH + H+ + Dihydrobiopterin ⇌ NADP + Tetrahydrobiopterin in the cytosol. 5,6,7,8-tetrahydrobiopterin:NADP+ oxidoreductase (EC 1.5.1.34), encoded by 47715_._158_._peg_._781.
- ATP + L-Glutamate + Dihydropteroate → ADP + Phosphate + H+ + Dihydrofolate in the cytosol. 7,8-dihydropteroate:L-glutamate ligase (ADP-forming) (EC 6.3.2.12, 6.3.2.17), encoded by 47715_._158_._peg_._2019 and 47715_._158_._peg_._2019.
- ATP + L-Glutamate + Tetrahydrofolate → ADP + Phosphate + H+ + THF-L-glutamate in the cytosol. Tetrahydrofolate:L-glutamate gamma-ligase (ADP-forming) (EC 6.3.2.17), encoded by 47715_._158_._peg_._2019 and 47715_._158_._peg_._2019.

Genes: 47715_._158_._peg_._781, 47715_._158_._peg_._2019